Lactobacillus rhamnosus strain 708_LRHA (Tjmoutinho/Lactobacillus): Phenylalanine, tyrosine and tryptophan biosynthesis
Organism: Lacticaseibacillus rhamnosus
6 reactions and 7 genes.
The model file names no subsystems; reactions are grouped by the subsystem or pathway that their identifiers have in BiGG, VMH, KEGG or MetaCyc, so a group may be only a fragment of its pathway.

- Oxaloacetate + Pretyrosine <-> L-Aspartate + Prephenate in the cytosol. L-arogenate:2-oxoglutarate aminotransferase (EC 2.6.1.57, 2.6.1.78), encoded by 47715__SBML_DOTnSBML_DOT__peg_._2659 or 47715__SBML_DOTnSBML_DOT__peg_._744.
- Anthranilate + PRPP -> PPi + H+ + N-5-phosphoribosyl-anthranilate in the cytosol. N-(5-Phospho-D-ribosyl)anthranilate:pyrophosphate phosphoribosyl-transferase (EC 2.4.2.18), encoded by 47715__SBML_DOTnSBML_DOT__peg_._481.
- N-5-phosphoribosyl-anthranilate <-> 1-(2-carboxyphenylamino)-1-deoxyribulose 5-phosphate in the cytosol. N-(5-Phospho-beta-D-ribosyl)anthranilate ketol-isomerase (EC 5.3.1.24), encoded by 47715__SBML_DOTnSBML_DOT__peg_._479.
- H+ + 1-(2-carboxyphenylamino)-1-deoxyribulose 5-phosphate -> H2O + CO2 + Indoleglycerol phosphate in the cytosol. 1-(2-Carboxyphenylamino)-1-deoxy-D-ribulose-5-phosphate carboxy-lyase(cyclizing) (EC 4.1.1.48), encoded by 47715__SBML_DOTnSBML_DOT__peg_._480.
- Indoleglycerol phosphate <-> Glyceraldehyde3-phosphate + indol in the cytosol. (1S,2R)-1-C-(indol-3-yl)glycerol 3-phosphate D-glyceraldehyde-3-phosphate-lyase (EC 4.1.2.8, 4.2.1.20), encoded by 47715__SBML_DOTnSBML_DOT__peg_._477 and 47715__SBML_DOTnSBML_DOT__peg_._478.
- L-Serine + indol -> H2O + L-Tryptophan in the cytosol. L-serine hydro-lyase (adding indole; L-tryptophan-forming) (EC 4.2.1.122, 4.2.1.20), encoded by 47715__SBML_DOTnSBML_DOT__peg_._477 and 47715__SBML_DOTnSBML_DOT__peg_._478.